Propanoate metabolism in Clostridium sp MSTE9
Subsystem of AGORA2 Clostridium sp MSTE9, a genome-scale metabolic model of Clostridium sp MSTE9, version 2.01. It holds 7 reactions and 10 genes.

1. Acetoacetyl Coenzyme A:Acetate Coa-Transferase, EC 6.2.1.16
   Acetoacetate + ATP + CoA => Acetoacetyl-CoA + AMP + Diphosphate  (cytosol)
   Genes: HMPREF1141_RS07410 and unknown gene

2. 2-Oxobutanoate formate lyase, EC 2.3.1.54
   2-Oxobutanoate + CoA => Formate + Propanoyl-CoA  (cytosol)
   Genes: HMPREF1141_RS02680 or HMPREF1141_RS15315 or HMPREF1141_RS10615 or HMPREF1141_RS10005 or HMPREF1141_RS12900 or HMPREF1141_RS16085

3. Lactoyl-CoA:propanoate CoA-transferase, EC 2.8.3.1
   L-lactate + Propanoyl-CoA <=> Lactoyl-CoA + Propionate  (cytosol)

4. Lactoyl-CoA dehydratase, EC 4.2.1.54
   Lactoyl-CoA => H2O + acryloyl-CoA(4-)  (cytosol)

5. propanoyl-CoA:electron-transfer flavoprotein 2,3-oxidoreductase, EC 1.3.8.7
   Reduced ferredoxin + acryloyl-CoA(4-) <=> Oxidized ferredoxin + Propanoyl-CoA  (cytosol)

6. Phosphate acetyltransferase, EC 2.3.1.8
   phosphate + Propanoyl-CoA => CoA + Propanoyl phosphate  (cytosol)
   Genes: HMPREF1141_RS02560 or HMPREF1141_RS07425

7. Propionate kinase, EC 2.7.2.1
   ADP + Propanoyl phosphate <=> ATP + Propionate  (cytosol)
   Genes: HMPREF1141_RS14660

Genes: HMPREF1141_RS07410, HMPREF1141_RS02680, HMPREF1141_RS15315, HMPREF1141_RS10615, HMPREF1141_RS10005, HMPREF1141_RS12900, HMPREF1141_RS16085, HMPREF1141_RS14660, HMPREF1141_RS02560, HMPREF1141_RS07425